AGORA2 Streptococcus mutans SM4: Propanoate metabolism
Organism: Streptococcus mutans SM4
9 reactions and 15 genes.

1. 2-Hydroxybutyrate:NAD+ Oxidoreductase, EC 1.1.1.27
   2-Hydroxybutyrate + NAD+ <=> 2-Oxobutanoate + H+ + NADH  (cytosol)
   Genes: I6L88_RS03870 [WP_002262228.1] or SMU97_RS09525
   Rhea 36374; KEGG R01000; MetaNetX MNXR94796

2. 2-Oxobutanoate formate lyase, EC 2.3.1.54
   2-Oxobutanoate + CoA => Formate + Propanoyl-CoA  (cytosol)
   Genes: SMU97_RS00705 or SMU97_RS07055
   MetaNetX MNXR3938

3. Phosphate acetyltransferase, EC 2.3.1.8
   phosphate + Propanoyl-CoA => CoA + Propanoyl phosphate  (cytosol)
   Genes: WP_002294117.1 or SMU97_RS00600
   MetaNetX MNXR4501

4. Propionate kinase, EC 2.7.2.1
   ADP + Propanoyl phosphate <=> ATP + Propionate  (cytosol)
   Genes: SMU97_RS01445 or SMU97_RS05895 or I6L88_RS00060 [WP_002263443.1]
   MetaNetX MNXR4375

5. S 2 Methyl 3 oxopropanoyl CoA pyruvate carboxyltransferase
   (S)-methylmalonyl-CoA(5-) + Pyruvate <=> Oxaloacetate + Propanoyl-CoA  (cytosol)
   Genes: WP_002294567.1 or SMU97_RS02050
   MetaNetX MNXR84576

6. Malonyl CoA pyruvate carboxytransferase
   Malonyl-CoA + Pyruvate <=> Acetyl-CoA + Oxaloacetate  (cytosol)
   Genes: WP_002294567.1 or SMU97_RS02050
   MetaNetX MNXR14578

7. Acetoacetyl Coenzyme A:Acetate Coa-Transferase, EC 6.2.1.16
   Acetoacetate + ATP + CoA => Acetoacetyl-CoA + AMP + Diphosphate  (cytosol)
   Genes: SMU97_RS02595 and unknown gene
   Rhea 16120; KEGG R01357; MetaNetX MNXR95136

8. ATP:branched-chain-fatty-acid 1-phosphotransferase
   ATP + H+ + Isobutyrate, 2-Methylpropanoate <=> 2-Methylpropanoyl phosphate + ADP  (cytosol)
   Genes: WP_002294102.1

9. 3-Oxopropanoate:NADP+ oxidoreductase (decarboxylating, CoA-acetylating)
   CoA + 3-oxopropanoate + NADP+ <=> H+ + Malonyl-CoA + NADPH  (cytosol)
   Genes: WP_002264294.1 or SMU97_RS02985
   MetaNetX MNXR8994